Pathway: Sulfur metabolism - Colwellia sp. PAMC 20917
KEGG pathway coz00920
Organism: Colwellia sp. PAMC 20917 (Prokaryotes > Bacteria > other Gammaproteobacteria > Colwellia)
Projected from a reference pathway through KEGG orthologs, so not all of it need apply to this organism.
Class: Metabolism > Energy metabolism

Sulfur is an essential element for life and the metabolism of organic sulfur compounds plays an important role in the global sulfur cycle. Sulfur occurs in various oxidation states ranging from +6 in sulfate to -2 in sulfide (H2S). Sulfate reduction can occur in both an energy consuming assimilatory pathway and an energy producing dissimilatory pathway. The assimilatory pathway, which is found in a wide range of organisms, produces reduced sulfur compounds for the biosynthesis of S-containing amino acids and does not lead to direct excretion of sulfide. In the dissimilatory pathway, which is restricted to obligatory anaerobic bacterial and archaeal lineages, sulfate (or sulfur) is the terminal electron acceptor of the respiratory chain producing large quantities of inorganic sulfide. Both pathways start from the activation of sulfate by reaction with ATP to form adenylyl sulfate (APS). In the assimilatory pathway APS is converted to 3'-phosphoadenylyl sulfate (PAPS) and then reduced to sulfite, and sulfite is further reduced to sulfide by the assimilatory sulfite reductase. In the dissimilatory pathway APS is directly reduced to sulfite, and sulfite is further reduced to sulfide by the dissimilatory sulfite reductase. The capacity for oxidation of sulfur is quite widespread among bacteria and archaea, comprising phototrophs and chemolithoautotrophs. The SOX (sulfur-oxidation) system is a well-known sulfur oxidation pathway and is found in both photosynthetic and non-photosynthetic sulfur-oxidizing bacteria. Green sulfur bacteria and purple sulfur bacteria carry out anoxygenic photosynthesis with reduced sulfur compounds such as sulfide and elemental sulfur, as well as thiosulfate (in some species with the SOX system), as the electron donor for photoautotrophic growth. In some chemolithoautotrophic sulfur oxidizers (such as Thiobacillus denitrificans), it has been suggested that dissimilatory sulfur reduction enzymes operate in the reverse direction, forming a sulfur oxidation pathway from sulfite to APS and then to sulfate.

Assimilatory sulfate reduction, sulfate => H2S (module M00176, complete in this genome)
1) Sulfate <=> Adenylyl sulfate. ATP + Sulfate <=> Diphosphate + Adenylyl sulfate (R00529, EC 2.7.7.4). Catalysed by sulfate adenylyltransferase subunit 1: A3Q34_09595; sulfate adenylyltransferase subunit 2: A3Q34_09600.
2) Adenylyl sulfate => 3'-Phosphoadenylyl sulfate. ATP + Adenylyl sulfate <=> ADP + 3'-Phosphoadenylyl sulfate (R00509, EC 2.7.1.25). Catalysed by adenylylsulfate kinase: A3Q34_09585.
3) 3'-Phosphoadenylyl sulfate => Sulfite. Thioredoxin + 3'-Phosphoadenylyl sulfate <=> Thioredoxin disulfide + Sulfite + Adenosine 3',5'-bisphosphate (R02021, EC 1.8.4.8). Catalysed by phosphoadenosine phosphosulfate reductase: A3Q34_08240.
4) Sulfite <=> Hydrogen sulfide. Hydrogen sulfide + 3 NADP+ + 3 H2O <=> Sulfite + 3 NADPH + 3 H+ (R00858, EC 1.8.1.2). Catalysed by sulfite reductase (NADPH) flavoprotein alpha-component: A3Q34_08250; sulfite reductase (NADPH) hemoprotein beta-component: A3Q34_08245.

Cysteine biosynthesis, serine => cysteine (module M00021, complete in this genome)
1) L-Serine => O-Acetyl-L-serine. L-Serine + Acetyl-CoA <=> O-Acetyl-L-serine + CoA (R00586, EC 2.3.1.30). Catalysed by serine O-acetyltransferase: A3Q34_09520, A3Q34_15015.
2) O-Acetyl-L-serine + Hydrogen sulfide => L-Cysteine. O-Acetyl-L-serine + Hydrogen sulfide <=> L-Cysteine + Acetate (R00897, EC 2.5.1.47). Catalysed by cysteine synthase: A3Q34_02620.

Dimethylsulfoniopropionate (DMSP) degradation, demethylation pathway, DMSP => methanethiol (module M00990, partly present)
1) S,S-Dimethyl-beta-propiothetin => 3-(Methylthio)propanoate. Reaction R10333. No gene is listed for this step.
2) 3-(Methylthio)propanoate => 3-(Methylthio)propanoyl-CoA. ATP + 3-(Methylthio)propanoate + CoA <=> AMP + Diphosphate + 3-(Methylthio)propanoyl-CoA (R10820, EC 6.2.1.44). Catalysed by 3-(methylthio)propionyl---CoA ligase: A3Q34_10275.
3) 3-(Methylthio)propanoyl-CoA => 3-(Methylthio)acryloyl-CoA. 3-(Methylthio)propanoyl-CoA + Acceptor <=> 3-(Methylthio)acryloyl-CoA + Reduced acceptor (R11130, EC 1.3.99.41). Catalysed by 3-(methylsulfanyl)propanoyl-CoA dehydrogenase: A3Q34_02560, A3Q34_13075, A3Q34_19715.
4) 3-(Methylthio)acryloyl-CoA => Methanethiol + Acetaldehyde. Reaction R10936. No gene is listed for this step.

Further reactions
- Hydrogen sulfide => Sulfur. Hydrogen sulfide + 2 Ferricytochrome c <=> Sulfur + 2 Ferrocytochrome c + 2 H+ (R09499, EC 1.8.2.3). Catalysed by cytochrome subunit of sulfide dehydrogenase: A3Q34_01950.
- 3'-Phosphoadenylyl sulfate => Adenylyl sulfate. 3'-Phosphoadenylyl sulfate + H2O <=> Adenylyl sulfate + Orthophosphate (R00508, EC 3.1.3.7). Catalysed by 3'(2'), 5'-bisphosphate nucleotidase: A3Q34_08305.
- Sulfite => Sulfate. Sulfite + Oxygen + H2O <=> Sulfate + Hydrogen peroxide (R00533, EC 1.8.3.1). Catalysed by sulfite oxidase: A3Q34_14235.
- O-Succinyl-L-homoserine + Hydrogen sulfide => Succinate + L-Homocysteine. O-Succinyl-L-homoserine + Hydrogen sulfide <=> L-Homocysteine + Succinate (R01288, EC 2.5.1.48). Catalysed by cystathionine gamma-synthase: A3Q34_09195.
- Thiosulfate => Sulfite. Thiosulfate + Cyanide ion <=> Sulfite + Thiocyanate (R01931, EC 2.8.1.1). Catalysed by thiosulfate/3-mercaptopyruvate sulfurtransferase: A3Q34_08435; thiosulfate sulfurtransferase: A3Q34_09900.
- L-Homoserine => O-Succinyl-L-homoserine. Succinyl-CoA + L-Homoserine <=> CoA + O-Succinyl-L-homoserine (R01777, EC 2.3.1.46). Catalysed by homoserine O-succinyltransferase/O-acetyltransferase: A3Q34_05770.

Modules complete in this genome
- Cysteine biosynthesis, serine => cysteine (M00021)
- Assimilatory sulfate reduction, sulfate => H2S (M00176)
